One subsystem of SRR9274778.asm1 (Gibbons-Lab/2021_microbiome_course_data), a genome-scale metabolic model of an organism or community that the file does not name: 21 reactions and 23 genes.
The model file names no subsystems; reactions are grouped by the subsystem or pathway that their identifiers have in BiGG, VMH, KEGG or MetaCyc, so a group may be only a fragment of its pathway.

1. GTP cyclohydrolase II
   GTP + 3 H2O -> 2 5 Diamino 6 hydroxy 4 5 phosphoribosylamino pyrimidine + Formate + 2 H+ + Diphosphate  (cytosol)
   Genes: k141_115_20

2. ATP:GTP 3'-diphosphotransferase, EC 2.7.6.5
   ATP + GTP -> AMP + Guanosine 3'-diphosphate 5'-triphosphate + H+  (cytosol)
   Genes: k141_131_231
   Rhea 22088, 22089; KEGG R00429; MetaNetX MNXR100457

3. 6-hydroxymethyl-dihydropterin pyrophosphokinase
   6-hydroxymethyl dihydropterin + ATP -> 6-hydroxymethyl-dihydropterin pyrophosphate + AMP + H+  (cytosol)
   Genes: k141_221_287

4. Nucleotide phosphatase
   Nicotinate D-ribonucleoside + Phosphate <-> Nicotinate + Alpha-D-Ribose 1-phosphate + H+  (cytosol)
   Genes: k141_24_16

5. Purine-nucleoside phosphorylase
   Phosphate + N Ribosylnicotinamide <-> Nicotinamide + Alpha-D-Ribose 1-phosphate + H+  (cytosol)
   Genes: k141_24_16

6. Pantothenate synthase
   Beta-Alanine + ATP + (R)-Pantoate -> AMP + (R)-Pantothenate + Diphosphate + H+  (cytosol)
   Genes: k141_169_58

7. Pantothenate kinase
   ATP + (R)-Pantothenate -> D-4'-Phosphopantothenate + ADP + H+  (cytosol)
   Genes: k141_133_67

8. Phosphopantothenate-cysteine ligase
   D-4'-Phosphopantothenate + CTP + L-Cysteine -> N-((R)-4-Phosphopantothenoyl)-L-cysteine + CMP + Diphosphate + H+  (cytosol)
   Genes: k141_169_67

9. Pyridoxal kinase
   ATP + Pyridoxal -> ADP + Pyridoxal 5'-phosphate + H+  (cytosol)
   Genes: k141_147_152

10. Riboflavin kinase
   ATP + Riboflavin C17H20N4O6 -> ADP + FMN C17H19N4O9P + H+  (cytosol)
   Genes: k141_55_3

11. FMN adenylyltransferase
   ATP + FMN C17H19N4O9P + H+ -> FAD + Diphosphate  (cytosol)
   Genes: k141_55_3

12. Riboflavin synthase
   4-(1-D-Ribitylamino)-5-aminouracil + 3,4-dihydroxy-2-butanone 4-phosphate -> 6,7-Dimethyl-8-(1-D-ribityl)lumazine + 2 H2O + Phosphate  (cytosol)
   Genes: k141_194_3

13. Staphyloferrin A Mediated Iron Acquisition
   Fe2+ + Staphyloferrin A <-> Iron bound extracellular staphyloferrin A  (extracellular space)
   Genes: k141_160_7

14. Staphyloferrin B Mediated Iron Acquisition
   Fe2+ + Staphyloferrin B <-> Iron bound extracellular staphyloferrin B  (extracellular space)
   Genes: k141_160_7

15. Superoxide dismutase
   2 Superoxide anion + 2 H+ -> Hydrogen peroxide + O2  (cytosol)
   Genes: k141_146_29

16. Hydrogen peroxide reductase (thioredoxin), EC 1.11.1.15, 1.11.1.16
   Hydrogen peroxide + Reduced thioredoxin -> 2 H2O + Oxidized thioredoxin  (cytosol)
   Genes: k141_131_206 or k141_162_64 or k141_75_45 or k141_90_29 or (k141_131_206 and k141_162_64) or (k141_131_206 and k141_75_45) or (k141_131_206 and k141_90_41) or (k141_162_64 and k141_75_45) or (k141_82_88 and k141_90_41) or (k141_90_29 and k141_90_41) or (k141_131_206 and k141_162_63 and k141_162_64) or (k141_162_63 and k141_162_64 and k141_82_88)
   MetaNetX MNXR104815

17. Glycine-cleavage complex
   GcvH N6-(lipoyl)lysine + Glycine + H+ -> CO2 + S-Aminomethyldihydrolipoylprotein (gcvH)  (cytosol)
   Genes: k141_46_67 and k141_88_14

18. Glycine cleavage complex
   S-Aminomethyldihydrolipoylprotein (gcvH) + 5,6,7,8-Tetrahydrofolate -> Dihydrolipolprotein (gcvH) + 5,10-Methylenetetrahydrofolate + Ammonium  (cytosol)
   Genes: k141_133_58 and k141_88_14

19. Glycine-cleavage complex
   Dihydrolipolprotein (gcvH) + NAD+ <-> GcvH N6-(lipoyl)lysine + H+ + NADH  (cytosol)
   Genes: k141_88_14

20. GcvH-L complex ADP ribosylation
   N-Lipoyl gcvh-L protein + NAD+ -> N-Lipoyl ADP-ribose gcvh-L protein + Nicotinamide  (cytosol)

21. GcvH-L complex reverse ADP ribosylation
   N-Lipoyl ADP-ribose gcvh-L protein + H2O -> ADPribose + N-Lipoyl gcvh-L protein + H+  (cytosol)
   Genes: k141_27_40

Genes: k141_55_3, k141_46_67, k141_88_14, k141_133_58, k141_27_40, k141_115_20, k141_131_231, k141_221_287, k141_24_16, k141_169_58, k141_133_67, k141_169_67, k141_147_152, k141_194_3, k141_160_7, k141_146_29, k141_131_206, k141_162_64, k141_75_45, k141_90_29, k141_90_41, k141_82_88, k141_162_63

Subsystem: Cofactor and Prosthetic Group Metabolism